# Vancomycin resistance - Bacillus thuringiensis Al Hakam
KEGG pathway btl01502
Organism: Bacillus thuringiensis Al Hakam (Prokaryotes > Bacteria > Bacilli > Bacillus)
The steps and any description are KEGG's general ones. This genome's genes are matched to them by orthology.
Class: Human Diseases > Drug resistance: antimicrobial

Interactions and regulation (reference wiring, genes placed by orthology)
* Key: -> activation, -| inhibition, => induced expression, =| repressed expression, --- binding, -+- dissociation, ..> indirect effect, -/- lost interaction, ... state change.
* Vancomycin is linked to vanS (relation type not given)
* vanS -> vanR/BALH_4570 [vanRB] (phosphorylation)
* vanR/BALH_4570 [vanRB] => dacF group (dacF, vanY, BALH_1829 [vanY], BALH_2271 [vanY])

Genes
* vanS (BALH_2919): vancomycin sensor histidine kinase [K18350; EC 2.7.13.3]
* BALH_4570: response regulator [K18344]
* vanR (BALH_2920): vancomycin response regulator [K18349]
* ddl (BALH_0230): D-alanine--D-alanine ligase [K01921; EC 6.3.2.4]
* BALH_2350: D-alanine--D-alanine ligase [K01921; EC 6.3.2.4]
* alr (BALH_0237): alanine racemase [K01775; EC 5.1.1.1]
* BALH_1850: alanine racemase [K01775; EC 5.1.1.1]
* murF (BALH_0231): UDP-N-acetylmuramoyl-tripeptide--D-alanyl-D-alanine ligase [K01929; EC 6.3.2.10]
* murF (BALH_1943): UDP-N-acetylmuramoylalanyl-D-glutamyl-2,6-diaminopimelate--D-alanyl-D-alanyl ligase [K01929; EC 6.3.2.10]
* mraY (BALH_3543): Phospho-N-acetylmuramoyl-pentapeptide-transferase [K01000; EC 2.7.8.13]
* murG (BALH_3379): UDP-N-acetylglucosamine--N-acetylmuramyl-(pentapeptide) pyrophosphoryl-undecaprenol N-acetylglucosamine transferase [K02563; EC 2.4.1.227]
* BALH_3540: UDP-N-acetylglucosamine--N-acetylmuramyl-(pentapeptide) pyrophosphoryl-undecaprenol N-acetylglucosamine transferase [K02563; EC 2.4.1.227]
* murG (BALH_3849): UDP-N-acetylglucosamine--N-acetylmuramyl-(pentapeptide) pyrophosphoryl-undecaprenol N-acetylglucosamine transferase [K02563; EC 2.4.1.227]
* BALH_1829: D-Ala-D-Ala carboxypeptidase, Metallo peptidase, MEROPS family M15B [K07260; EC 3.4.17.14]
* BALH_2271: D-Ala-D-Ala carboxypeptidase, Metallo peptidase, MEROPS family M15B [K07260; EC 3.4.17.14]
* dacF (BALH_4098): D-Ala-D-Ala carboxypeptidase, Metallo peptidase, MEROPS family M15B [K07260; EC 3.4.17.14]
* vanY (BALH_4414): D-Ala-D-Ala carboxypeptidase, Metallo peptidase, MEROPS family M15B [K07260; EC 3.4.17.14]
